Path2Models BMID000000141614: Tryptophan metabolism
Organism: Acetobacter pasteurianus IFO 3283-22
4 reactions and 4 genes.
The model assigns no subsystems; reactions are grouped by the KEGG pathway of their KEGG reaction, so a group may be only a fragment of its pathway. Arrows are two-way because the pipeline did not curate directions.

- H2O + crotonoyl-CoA(4-) <-> (S)-3-hydroxybutanoyl-CoA(4-) in the intracellular. (S)-3-Hydroxybutanoyl-CoA hydro-lyase (EC 4.2.1.-, 4.2.1.116, 4.2.1.17, 4.2.1.55), encoded by APA22_22590.
- 2 H(+) + 2 hydrogen peroxide + 2 superoxide + Cinnavalininate <-> 2 3-hydroxyanthranilate + 4 dioxygen in the intracellular. R02670 (EC 1.11.1.21, 1.11.1.6), encoded by APA22_13180.
- H(+) + 3-(indol-3-yl)pyruvate <-> CO(2) + indole-3-acetaldehyde in the intracellular. 3-(indol-3-yl)pyruvate carboxy-lyase [(2-indol-3-yl)acetaldehyde-forming] (EC 4.1.1.43, 4.1.1.74), encoded by APA22_23490.
- CoA + 2-oxoadipate(2-) + NAD(+) <-> NADH(2-) + CO(2) + glutaryl-CoA(5-) in the intracellular. 2-oxoadipate dehydrogenase complex (EC 1.2.1.52, 1.2.4.2, 1.8.1.4, 2.3.1.61), encoded by APA22_07660.

Genes: APA22_22590, APA22_13180, APA22_23490, APA22_07660